Transport in an organism or community that the file does not name (part 14 of 21)
Subsystem of Mergem of model_cgriseus translated to metanetx (mergem v1.1.0) (natJimenez/eukaryo_methods), a genome-scale metabolic model of an organism or community that the file does not name. It holds 2427 reactions and 404 genes.
The model file names no subsystems; reactions are grouped by the subsystem or pathway that their identifiers have in BiGG, VMH, KEGG or MetaCyc, so a group may be only a fragment of its pathway.

1457. 1.0 H2O (cytop) + 1.0 ATP (cytop) + 1.0 3beta-Hydroxy-4beta-methyl-5alpha-cholest-7-ene-4alpha-carboxylate (extr) => 1.0 ADP (cytop) + 1.0 Orthophosphate (cytop) + 1.0 3beta-Hydroxy-4beta-methyl-5alpha-cholest-7-ene-4alpha-carboxylate (cytop) (TO3000565_cytmem__cytmem)
   3beta-Hydroxy-4beta-methyl-5alpha-cholest-7-ene-4alpha-carboxylate [extracellular] + ATP [cytoplasmic] + H2O [cytoplasmic] -> 3beta-Hydroxy-4beta-methyl-5alpha-cholest-7-ene-4alpha-carboxylate [cytoplasmic] + ADP [cytoplasmic] + Orthophosphate [cytoplasmic]
   Genes: EGW07209_1 or I79_001236 or EGW03364_1

1458. 1.0 3beta-Hydroxy-4beta-methyl-5alpha-cholest-7-ene-4alpha-carboxylate (extr) => 1.0 3beta-Hydroxy-4beta-methyl-5alpha-cholest-7-ene-4alpha-carboxylate (cytop) (TO0002939_cytmem__cytmem)
   3beta-Hydroxy-4beta-methyl-5alpha-cholest-7-ene-4alpha-carboxylate [extracellular] -> 3beta-Hydroxy-4beta-methyl-5alpha-cholest-7-ene-4alpha-carboxylate [cytoplasmic]
   Genes: EGW04477_1 or EGW09327_1 or EGW15067_1 or EGW00825_1 or EGW00824_1

1459. 1.0 3beta-Hydroxy-4beta-methyl-5alpha-cholest-7-ene-4alpha-carboxylate (extr) + 1.0 H+ (extr) => 1.0 H+ (cytop) + 1.0 3beta-Hydroxy-4beta-methyl-5alpha-cholest-7-ene-4alpha-carboxylate (cytop) (TO1002939_cytmem__cytmem)
   3beta-Hydroxy-4beta-methyl-5alpha-cholest-7-ene-4alpha-carboxylate [extracellular] + H+ [extracellular] -> 3beta-Hydroxy-4beta-methyl-5alpha-cholest-7-ene-4alpha-carboxylate [cytoplasmic] + H+ [cytoplasmic]
   Genes: EGV91846_1

1460. 1.0 L-Valine (extr) + 4.0 H+ (extr) => 1.0 L-Valine (cytop) + 4.0 H+ (cytop) (TO1900089_cytmem__cytmem)
   L-Valine [extracellular] + 4 H+ [extracellular] -> L-Valine [cytoplasmic] + 4 H+ [cytoplasmic]
   Genes: EGW01240_1

1461. 1.0 L-Valine (cytop) + 1.0 H+ (cytop) => 1.0 L-Valine (extr) + 1.0 H+ (extr) (TI1000156_cytmem__cytmem)
   L-Valine [cytoplasmic] + H+ [cytoplasmic] -> L-Valine [extracellular] + H+ [extracellular]
   Genes: EGW14112_1 or I79_000278 or EGW08830_1 or EGW06233_1 or EGW06771_1 or EGV96050_1

1462. 1.0 L-Valine (extr) => 1.0 L-Valine (cytop) (TO0000156_cytmem__cytmem)
   L-Valine [extracellular] -> L-Valine [cytoplasmic]
   Genes: EGW15295_1 or EGW09624_1 or EGW08500_1

1463. 1.0 L-Valine (cytop) => 1.0 L-Valine (extr) (TI0000156_cytmem__cytmem)
   L-Valine [cytoplasmic] -> L-Valine [extracellular]
   Genes: EGW15295_1 or EGW09624_1 or EGW08500_1 or EGW04497_1

1464. 1.0 L-Valine (extr) + 1.0 H+ (extr) => 1.0 L-Valine (cytop) + 1.0 H+ (cytop) (TO1000156_cytmem__cytmem)
   L-Valine [extracellular] + H+ [extracellular] -> L-Valine [cytoplasmic] + H+ [cytoplasmic]
   Genes: EGW10095_1 or EGW09599_1 or EGW08220_1 or EGW09660_1 or EGV93355_1 or EGW06008_1 or EGW08830_1 or EGW06771_1 or EGW08829_1 or EGW06117_1 or EGV95185_1 or EGV95191_1 or I79_000243 or EGV95189_1 or EGW08831_1 or EGV98702_1 or EGV98719_1 or EGV95053_1

1465. 1.0 L-Valine (cytop) => 1.0 L-Valine (vacu) (TO0000156_vacmem__vacmem)
   L-Valine [cytoplasmic] -> L-Valine [vacuole]
   Genes: EGW08500_1

1466. 1.0 L-Valine (vacu) + 1.0 H+ (vacu) => 1.0 L-Valine (cytop) + 1.0 H+ (cytop) (TI1000156_vacmem__vacmem)
   L-Valine [vacuole] + H+ [vacuole] -> L-Valine [cytoplasmic] + H+ [cytoplasmic]
   Genes: EGW14112_1 or I79_000278 or EGW08830_1 or EGW01754_1 or EGV96050_1

1467. 1.0 L-Valine (cytop) + 1.0 H+ (cytop) => 1.0 L-Valine (vacu) + 1.0 H+ (vacu) (TO1000156_vacmem__vacmem)
   L-Valine [cytoplasmic] + H+ [cytoplasmic] -> L-Valine [vacuole] + H+ [vacuole]
   Genes: EGW08220_1 or EGW09660_1 or EGV93355_1 or EGW08830_1 or EGW01754_1 or EGV99604_1 or EGW08829_1 or EGV95191_1 or EGV95189_1 or EGW08831_1 or I79_000953

1468. 1.0 L-Valine (vacu) => 1.0 L-Valine (cytop) (TI0000156_vacmem__vacmem)
   L-Valine [vacuole] -> L-Valine [cytoplasmic]
   Genes: EGW08500_1

1469. 1.0 H2O (cytop) + 1.0 ATP (cytop) + 1.0 Cholest-5-ene-3beta,26-diol (extr) => 1.0 ADP (cytop) + 1.0 Cholest-5-ene-3beta,26-diol (cytop) + 1.0 Orthophosphate (cytop) (TO3000392_cytmem__cytmem)
   Cholest-5-ene-3beta,26-diol [extracellular] + ATP [cytoplasmic] + H2O [cytoplasmic] -> ADP [cytoplasmic] + Cholest-5-ene-3beta,26-diol [cytoplasmic] + Orthophosphate [cytoplasmic]
   Genes: EGW07209_1 or I79_001236 or EGW03364_1

1470. 1.0 H2O (cytop) + 1.0 ATP (cytop) + 1.0 Cholest-5-ene-3beta,26-diol (cytop) => 1.0 ADP (cytop) + 1.0 Orthophosphate (cytop) + 1.0 Cholest-5-ene-3beta,26-diol (extr) (TI3001061_cytmem__cytmem)
   Cholest-5-ene-3beta,26-diol [cytoplasmic] + ATP [cytoplasmic] + H2O [cytoplasmic] -> ADP [cytoplasmic] + Cholest-5-ene-3beta,26-diol [extracellular] + Orthophosphate [cytoplasmic]
   Genes: EGW07209_1 or I79_001236 or EGW03364_1

1471. 1.0 Cholest-5-ene-3beta,26-diol (extr) => 1.0 Cholest-5-ene-3beta,26-diol (cytop) (TO0003781_cytmem__cytmem)
   Cholest-5-ene-3beta,26-diol [extracellular] -> Cholest-5-ene-3beta,26-diol [cytoplasmic]
   Genes: EGW04477_1 or EGW09327_1 or EGW15067_1 or EGW00825_1 or EGW00824_1

1472. 1.0 Cholest-5-ene-3beta,26-diol (extr) + 1.0 H+ (extr) => 1.0 H+ (cytop) + 1.0 Cholest-5-ene-3beta,26-diol (cytop) (TO1003781_cytmem__cytmem)
   Cholest-5-ene-3beta,26-diol [extracellular] + H+ [extracellular] -> Cholest-5-ene-3beta,26-diol [cytoplasmic] + H+ [cytoplasmic]
   Genes: EGV91846_1

1473. 1.0 4alpha-Methylzymosterol-4-carboxylate (extr) + 1.0 H+ (extr) => 1.0 4alpha-Methylzymosterol-4-carboxylate (cytop) + 1.0 H+ (cytop) (TO1014544_cytmem__cytmem)
   H+ [extracellular] + 4alpha-Methylzymosterol-4-carboxylate [extracellular] -> 4alpha-Methylzymosterol-4-carboxylate [cytoplasmic] + H+ [cytoplasmic]
   Genes: EGV91846_1

1474. 1.0 H2O (cytop) + 1.0 4alpha-Methylzymosterol-4-carboxylate (cytop) + 1.0 ATP (cytop) => 1.0 4alpha-Methylzymosterol-4-carboxylate (extr) + 1.0 ADP (cytop) + 1.0 Orthophosphate (cytop) (TI3001187_cytmem__cytmem)
   4alpha-Methylzymosterol-4-carboxylate [cytoplasmic] + ATP [cytoplasmic] + H2O [cytoplasmic] -> ADP [cytoplasmic] + Orthophosphate [cytoplasmic] + 4alpha-Methylzymosterol-4-carboxylate [extracellular]
   Genes: EGW07209_1 or I79_001236 or EGW03364_1

1475. 1.0 H2O (cytop) + 1.0 ATP (cytop) + 1.0 4alpha-Methylzymosterol-4-carboxylate (extr) => 1.0 4alpha-Methylzymosterol-4-carboxylate (cytop) + 1.0 ADP (cytop) + 1.0 Orthophosphate (cytop) (TO3000519_cytmem__cytmem)
   ATP [cytoplasmic] + H2O [cytoplasmic] + 4alpha-Methylzymosterol-4-carboxylate [extracellular] -> 4alpha-Methylzymosterol-4-carboxylate [cytoplasmic] + ADP [cytoplasmic] + Orthophosphate [cytoplasmic]
   Genes: EGW07209_1 or I79_001236 or EGW03364_1

1476. 1.0 4alpha-Methylzymosterol-4-carboxylate (extr) => 1.0 4alpha-Methylzymosterol-4-carboxylate (cytop) (TO0014544_cytmem__cytmem)
   4alpha-Methylzymosterol-4-carboxylate [extracellular] -> 4alpha-Methylzymosterol-4-carboxylate [cytoplasmic]
   Genes: EGW04477_1 or EGW09327_1 or EGW15067_1 or EGW00825_1 or EGW00824_1

1477. 1.0 L-Lysine (vacu) => 1.0 L-Lysine (cytop) (TI0000039_vacmem__vacmem)
   L-Lysine [vacuole] -> L-Lysine [cytoplasmic]
   Genes: EGW08500_1

1478. 1.0 H+ (cytop) + 1.0 L-Lysine (cytop) => 1.0 H+ (extr) + 1.0 L-Lysine (extr) (TI1000039_cytmem__cytmem)
   L-Lysine [cytoplasmic] + H+ [cytoplasmic] -> H+ [extracellular] + L-Lysine [extracellular]
   Genes: EGW14112_1 or EGV93355_1 or I79_000278 or EGW08830_1 or EGW06233_1 or EGV95053_1 or EGW06771_1 or EGV96050_1

1479. 4.0 H+ (extr) + 1.0 L-Lysine (extr) => 4.0 H+ (cytop) + 1.0 L-Lysine (cytop) (TO1900215_cytmem__cytmem)
   4 H+ [extracellular] + L-Lysine [extracellular] -> L-Lysine [cytoplasmic] + 4 H+ [cytoplasmic]
   Genes: EGW01240_1

1480. 1.0 L-Lysine (cytop) => 1.0 L-Lysine (extr) (TI0000039_cytmem__cytmem)
   L-Lysine [cytoplasmic] -> L-Lysine [extracellular]
   Genes: EGW08500_1 or EGW04497_1

1481. 1.0 H+ (cytop) + 1.0 L-Lysine (extr) <=> 1.0 L-Lysine (cytop) + 1.0 H+ (extr) (TR2000039_cytmem__cytmem)
   L-Lysine [extracellular] + H+ [cytoplasmic] <-> L-Lysine [cytoplasmic] + H+ [extracellular]
   Genes: EGV95014_1

1482. 1.0 L-Lysine (cytop) => 1.0 L-Lysine (vacu) (TO0000039_vacmem__vacmem)
   L-Lysine [cytoplasmic] -> L-Lysine [vacuole]
   Genes: EGW08500_1

1483. 1.0 H+ (vacu) + 1.0 L-Lysine (vacu) => 1.0 H+ (cytop) + 1.0 L-Lysine (cytop) (TI1000039_vacmem__vacmem)
   H+ [vacuole] + L-Lysine [vacuole] -> L-Lysine [cytoplasmic] + H+ [cytoplasmic]
   Genes: EGW14112_1 or EGV93355_1 or I79_000278 or EGW08830_1 or EGW01754_1 or EGV96050_1

1484. 1.0 H+ (cytop) + 1.0 L-Lysine (cytop) => 1.0 H+ (vacu) + 1.0 L-Lysine (vacu) (TO1000039_vacmem__vacmem)
   L-Lysine [cytoplasmic] + H+ [cytoplasmic] -> H+ [vacuole] + L-Lysine [vacuole]
   Genes: EGW08220_1 or EGW09660_1 or EGV93355_1 or EGW08830_1 or EGW01754_1 or EGV99604_1 or EGW08829_1 or EGV95191_1 or EGV95189_1 or EGW08831_1 or I79_000953

1485. 1.0 H+ (extr) + 1.0 L-Lysine (extr) => 1.0 H+ (cytop) + 1.0 L-Lysine (cytop) (TO1000039_cytmem__cytmem)
   H+ [extracellular] + L-Lysine [extracellular] -> L-Lysine [cytoplasmic] + H+ [cytoplasmic]
   Genes: EGW10095_1 or EGW09599_1 or EGW08220_1 or EGW09660_1 or EGV93355_1 or EGW06008_1 or EGW08830_1 or EGW06771_1 or EGW08829_1 or EGW06117_1 or EGV95185_1 or EGV95191_1 or I79_000243 or EGV95189_1 or EGW08831_1 or EGV98702_1 or EGV98719_1 or EGV95053_1

1486. 1.0 L-Lysine (extr) => 1.0 L-Lysine (cytop) (TO0000039_cytmem__cytmem)
   L-Lysine [extracellular] -> L-Lysine [cytoplasmic]
   Genes: EGV96841_1 or EGW08500_1

1487. 1.0 Carbamate (extr) => 1.0 Carbamate (cytop) (TO0001101_cytmem__cytmem)
   Carbamate [extracellular] -> Carbamate [cytoplasmic]
   Genes: EGW08500_1

1488. 1.0 Carbamate (cytop) + 1.0 H+ (cytop) => 1.0 Carbamate (extr) + 1.0 H+ (extr) (TI1001101_cytmem__cytmem)
   Carbamate [cytoplasmic] + H+ [cytoplasmic] -> Carbamate [extracellular] + H+ [extracellular]
   Genes: EGW14112_1 or I79_000278 or EGW08830_1 or EGW06233_1 or EGW06771_1 or EGV96050_1

1489. 1.0 Carbamate (extr) + 1.0 H+ (extr) => 1.0 Carbamate (cytop) + 1.0 H+ (cytop) (TO1001101_cytmem__cytmem)
   Carbamate [extracellular] + H+ [extracellular] -> Carbamate [cytoplasmic] + H+ [cytoplasmic]
   Genes: EGW10095_1 or EGW09599_1 or EGW08220_1 or EGW09660_1 or EGV93355_1 or EGW06008_1 or EGW08830_1 or EGW06771_1 or EGW08829_1 or EGW06117_1 or EGV95185_1 or EGV95191_1 or I79_000243 or EGV95189_1 or EGW08831_1 or EGV98702_1 or EGV98719_1 or EGV95053_1

1490. 1.0 Carbamate (cytop) => 1.0 Carbamate (extr) (TI0001101_cytmem__cytmem)
   Carbamate [cytoplasmic] -> Carbamate [extracellular]
   Genes: EGW08500_1 or EGW04497_1

1491. 1.0 Carbamate (extr) + 4.0 H+ (extr) => 1.0 Carbamate (cytop) + 4.0 H+ (cytop) (TO1900129_cytmem__cytmem)
   Carbamate [extracellular] + 4 H+ [extracellular] -> Carbamate [cytoplasmic] + 4 H+ [cytoplasmic]
   Genes: EGW01240_1

1492. 1.0 Carbamate (cytop) => 1.0 Carbamate (vacu) (TO0001101_vacmem__vacmem)
   Carbamate [cytoplasmic] -> Carbamate [vacuole]
   Genes: EGW08500_1

1493. 1.0 Carbamate (vacu) => 1.0 Carbamate (cytop) (TI0001101_vacmem__vacmem)
   Carbamate [vacuole] -> Carbamate [cytoplasmic]
   Genes: EGW08500_1

1494. 1.0 Carbamate (cytop) + 1.0 H+ (cytop) => 1.0 Carbamate (vacu) + 1.0 H+ (vacu) (TO1001101_vacmem__vacmem)
   Carbamate [cytoplasmic] + H+ [cytoplasmic] -> Carbamate [vacuole] + H+ [vacuole]
   Genes: EGW08220_1 or EGW09660_1 or EGV93355_1 or EGW08830_1 or EGW01754_1 or EGV99604_1 or EGW08829_1 or EGV95191_1 or EGV95189_1 or EGW08831_1 or I79_000953

1495. 1.0 Carbamate (vacu) + 1.0 H+ (vacu) => 1.0 Carbamate (cytop) + 1.0 H+ (cytop) (TI1001101_vacmem__vacmem)
   Carbamate [vacuole] + H+ [vacuole] -> Carbamate [cytoplasmic] + H+ [cytoplasmic]
   Genes: EGW14112_1 or I79_000278 or EGW08830_1 or EGW01754_1 or EGV96050_1

1496. 1.0 H2O (pero) + 1.0 ATP (pero) + 1.0 Acetyl adenylate (cytop) => 1.0 Acetyl adenylate (pero) + 1.0 ADP (pero) + 1.0 Orthophosphate (pero) (TO3000891_pero__pero)
   H2O [peroxisome] + Acetyl adenylate [cytoplasmic] + ATP [peroxisome] -> ADP [peroxisome] + Orthophosphate [peroxisome] + Acetyl adenylate [peroxisome]
   Genes: EGV95918_1 and EGW12819_1

1497. 1.0 H2O (pero) + 1.0 ATP (pero) + 1.0 Acetyl adenylate (pero) => 1.0 ADP (pero) + 1.0 Orthophosphate (pero) + 1.0 Acetyl adenylate (cytop) (TI3000535_pero__pero)
   H2O [peroxisome] + ATP [peroxisome] + Acetyl adenylate [peroxisome] -> ADP [peroxisome] + Acetyl adenylate [cytoplasmic] + Orthophosphate [peroxisome]
   Genes: EGV95918_1 and EGW12819_1

1498. 1.0 H2O (cytop) + 1.0 ATP (cytop) + 1.0 Acetyl adenylate (cytop) => 1.0 ADP (cytop) + 1.0 Orthophosphate (cytop) + 1.0 Acetyl adenylate (extr) (TI3000535_cytmem__cytmem)
   Acetyl adenylate [cytoplasmic] + ATP [cytoplasmic] + H2O [cytoplasmic] -> Acetyl adenylate [extracellular] + ADP [cytoplasmic] + Orthophosphate [cytoplasmic]
   Genes: EGW07209_1 or EGV92099_1 or I79_001236 or EGW03364_1

1499. 1.0 Acetyl adenylate (cytop) + 1.0 H+ (extr) <=> 1.0 H+ (cytop) + 1.0 Acetyl adenylate (extr) (TR2003566_cytmem__cytmem)
   Acetyl adenylate [cytoplasmic] + H+ [extracellular] <-> Acetyl adenylate [extracellular] + H+ [cytoplasmic]
   Genes: EGW12128_1

1500. 1.0 H2O (cytop) + 1.0 ATP (cytop) + 1.0 Acetyl adenylate (extr) => 1.0 Acetyl adenylate (cytop) + 1.0 ADP (cytop) + 1.0 Orthophosphate (cytop) (TO3000891_cytmem__cytmem)
   Acetyl adenylate [extracellular] + ATP [cytoplasmic] + H2O [cytoplasmic] -> ADP [cytoplasmic] + Acetyl adenylate [cytoplasmic] + Orthophosphate [cytoplasmic]
   Genes: EGW07209_1 or EGV92099_1 or I79_001236 or EGW03364_1

1501. 1.0 D-Glucose (cytop) => 1.0 D-Glucose (extr) (TI0000027_cytmem__cytmem)
   D-Glucose [cytoplasmic] -> D-Glucose [extracellular]
   Genes: EGV97666_1 or EGW10121_1 or EGW07689_1 or EGW08147_1 or EGW02082_1

1502. 1.0 D-Glucose (extr) <=> 1.0 D-Glucose (cytop) (TR0000027_cytmem__cytmem)
   D-Glucose [extracellular] <-> D-Glucose [cytoplasmic]
   Genes: EGV98091_1 or EGV98091_1

1503. 1.0 D-Glucose (extr) + 1.0 H+ (extr) => 1.0 H+ (cytop) + 1.0 D-Glucose (cytop) (TO1000027_cytmem__cytmem)
   H+ [extracellular] + D-Glucose [extracellular] -> D-Glucose [cytoplasmic] + H+ [cytoplasmic]
   Genes: EGV98259_1 or EGW13181_1

1504. 1.0 D-Glucose (extr) => 1.0 D-Glucose (cytop) (TO0000027_cytmem__cytmem)
   D-Glucose [extracellular] -> D-Glucose [cytoplasmic]
   Genes: EGW12651_1 or EGW06523_1 or EGW06889_1 or EGW12755_1 or EGW02803_1 or EGW14753_1 or EGV99613_1 or EGV97666_1 or EGW10121_1 or EGW02082_1 or EGW12756_1 or EGW06890_1 or EGW03279_1 or EGW07689_1 or EGW08147_1

1505. 1.0 3beta-Hydroxy-Delta5-steroid (extr) + 1.0 H+ (extr) => 1.0 3beta-Hydroxy-Delta5-steroid (cytop) + 1.0 H+ (cytop) (TO1002392_cytmem__cytmem)
   3beta-Hydroxy-Delta5-steroid [extracellular] + H+ [extracellular] -> 3beta-Hydroxy-Delta5-steroid [cytoplasmic] + H+ [cytoplasmic]
   Genes: EGV91846_1

1506. 1.0 H2O (cytop) + 1.0 3beta-Hydroxy-Delta5-steroid (cytop) + 1.0 ATP (cytop) => 1.0 3beta-Hydroxy-Delta5-steroid (extr) + 1.0 ADP (cytop) + 1.0 Orthophosphate (cytop) (TI3001172_cytmem__cytmem)
   3beta-Hydroxy-Delta5-steroid [cytoplasmic] + ATP [cytoplasmic] + H2O [cytoplasmic] -> ADP [cytoplasmic] + 3beta-Hydroxy-Delta5-steroid [extracellular] + Orthophosphate [cytoplasmic]
   Genes: EGW07209_1 or I79_001236 or EGW03364_1

1507. 1.0 3beta-Hydroxy-Delta5-steroid (extr) => 1.0 3beta-Hydroxy-Delta5-steroid (cytop) (TO0002392_cytmem__cytmem)
   3beta-Hydroxy-Delta5-steroid [extracellular] -> 3beta-Hydroxy-Delta5-steroid [cytoplasmic]
   Genes: EGW04477_1 or EGW09327_1 or EGW15067_1 or EGW00825_1 or EGW00824_1

1508. 1.0 H2O (cytop) + 1.0 3beta-Hydroxy-Delta5-steroid (extr) + 1.0 ATP (cytop) => 1.0 3beta-Hydroxy-Delta5-steroid (cytop) + 1.0 ADP (cytop) + 1.0 Orthophosphate (cytop) (TO3000504_cytmem__cytmem)
   3beta-Hydroxy-Delta5-steroid [extracellular] + ATP [cytoplasmic] + H2O [cytoplasmic] -> ADP [cytoplasmic] + 3beta-Hydroxy-Delta5-steroid [cytoplasmic] + Orthophosphate [cytoplasmic]
   Genes: EGW07209_1 or I79_001236 or EGW03364_1

1509. 1.0 Thymidine (extr) + 1.0 H+ (extr) => 1.0 H+ (cytop) + 1.0 Thymidine (cytop) (TO1000184_cytmem__cytmem)
   Thymidine [extracellular] + H+ [extracellular] -> Thymidine [cytoplasmic] + H+ [cytoplasmic]
   Genes: EGV93666_1 or EGW09711_1 or EGW08315_1

1510. 1.0 Thymidine (extr) + 1.0 H+ (cytop) <=> 1.0 Thymidine (cytop) + 1.0 H+ (extr) (TR1000184_cytmem__cytmem)
   Thymidine [extracellular] + H+ [cytoplasmic] <-> Thymidine [cytoplasmic] + H+ [extracellular]
   Genes: EGW01143_1 or EGW01144_1

1511. 1.0 Thymidine (cytop) + 1.0 H+ (vacu) <=> 1.0 Thymidine (vacu) + 1.0 H+ (cytop) (TR1000184_vacmem__vacmem)
   Thymidine [cytoplasmic] + H+ [vacuole] <-> Thymidine [vacuole] + H+ [cytoplasmic]
   Genes: EGW01143_1

1512. 1.0 Thymidine (cytop) + 1.0 H+ (extr) <=> 1.0 Thymidine (extr) + 1.0 H+ (cytop) (TR2000184_cytmem__cytmem)
   Thymidine [cytoplasmic] + H+ [extracellular] <-> Thymidine [extracellular] + H+ [cytoplasmic]
   Genes: EGV96604_1 or I79_000744 or I79_000743

1513. 1.0 Thymidine (extr) => 1.0 Thymidine (cytop) (TO0000184_cytmem__cytmem)
   Thymidine [extracellular] -> Thymidine [cytoplasmic]
   Genes: EGW02393_1 or EGV99338_1 or I79_000171 or EGV93760_1 or EGW01345_1

1514. 1.0 Thymidine (cytop) => 1.0 Thymidine (vacu) (TO0000184_vacmem__vacmem)
   Thymidine [cytoplasmic] -> Thymidine [vacuole]
   Genes: EGV99338_1

1515. 1.0 3,5-Diiodo-L-tyrosine (vacu) + 1.0 H+ (vacu) => 1.0 3,5-Diiodo-L-tyrosine (cytop) + 1.0 H+ (cytop) (TI1000779_vacmem__vacmem)
   3,5-Diiodo-L-tyrosine [vacuole] + H+ [vacuole] -> 3,5-Diiodo-L-tyrosine [cytoplasmic] + H+ [cytoplasmic]
   Genes: EGW14112_1 or I79_000278 or EGW08830_1 or EGW01754_1 or EGV96050_1

1516. 1.0 3,5-Diiodo-L-tyrosine (cytop) + 1.0 H+ (cytop) => 1.0 3,5-Diiodo-L-tyrosine (extr) + 1.0 H+ (extr) (TI1000779_cytmem__cytmem)
   3,5-Diiodo-L-tyrosine [cytoplasmic] + H+ [cytoplasmic] -> 3,5-Diiodo-L-tyrosine [extracellular] + H+ [extracellular]
   Genes: EGW14112_1 or I79_000278 or EGW08830_1 or EGW06233_1 or EGW06771_1 or EGV96050_1

1517. 1.0 3,5-Diiodo-L-tyrosine (extr) + 4.0 H+ (extr) => 1.0 3,5-Diiodo-L-tyrosine (cytop) + 4.0 H+ (cytop) (TO1900177_cytmem__cytmem)
   3,5-Diiodo-L-tyrosine [extracellular] + 4 H+ [extracellular] -> 3,5-Diiodo-L-tyrosine [cytoplasmic] + 4 H+ [cytoplasmic]
   Genes: EGW01240_1

1518. 1.0 3,5-Diiodo-L-tyrosine (cytop) => 1.0 3,5-Diiodo-L-tyrosine (extr) (TI0000779_cytmem__cytmem)
   3,5-Diiodo-L-tyrosine [cytoplasmic] -> 3,5-Diiodo-L-tyrosine [extracellular]
   Genes: EGW08500_1 or EGW04497_1

1519. 1.0 3,5-Diiodo-L-tyrosine (extr) + 1.0 H+ (extr) => 1.0 3,5-Diiodo-L-tyrosine (cytop) + 1.0 H+ (cytop) (TO1000779_cytmem__cytmem)
   3,5-Diiodo-L-tyrosine [extracellular] + H+ [extracellular] -> 3,5-Diiodo-L-tyrosine [cytoplasmic] + H+ [cytoplasmic]
   Genes: EGW10095_1 or EGW09599_1 or EGW08220_1 or EGW09660_1 or EGV93355_1 or EGW06008_1 or EGW08830_1 or EGW06771_1 or EGW08829_1 or EGW06117_1 or EGV95185_1 or EGV95191_1 or I79_000243 or EGV95189_1 or EGW08831_1 or EGV98702_1 or EGV98719_1 or EGV95053_1

1520. 1.0 3,5-Diiodo-L-tyrosine (cytop) => 1.0 3,5-Diiodo-L-tyrosine (vacu) (TO0000779_vacmem__vacmem)
   3,5-Diiodo-L-tyrosine [cytoplasmic] -> 3,5-Diiodo-L-tyrosine [vacuole]
   Genes: EGW08500_1

1521. 1.0 3,5-Diiodo-L-tyrosine (vacu) => 1.0 3,5-Diiodo-L-tyrosine (cytop) (TI0000779_vacmem__vacmem)
   3,5-Diiodo-L-tyrosine [vacuole] -> 3,5-Diiodo-L-tyrosine [cytoplasmic]
   Genes: EGW08500_1

1522. 1.0 3,5-Diiodo-L-tyrosine (cytop) + 1.0 H+ (cytop) => 1.0 3,5-Diiodo-L-tyrosine (vacu) + 1.0 H+ (vacu) (TO1000779_vacmem__vacmem)
   3,5-Diiodo-L-tyrosine [cytoplasmic] + H+ [cytoplasmic] -> 3,5-Diiodo-L-tyrosine [vacuole] + H+ [vacuole]
   Genes: EGW08220_1 or EGW09660_1 or EGV93355_1 or EGW08830_1 or EGW01754_1 or EGV99604_1 or EGW08829_1 or EGV95191_1 or EGV95189_1 or EGW08831_1 or I79_000953

1523. 1.0 3,5-Diiodo-L-tyrosine (extr) => 1.0 3,5-Diiodo-L-tyrosine (cytop) (TO0000779_cytmem__cytmem)
   3,5-Diiodo-L-tyrosine [extracellular] -> 3,5-Diiodo-L-tyrosine [cytoplasmic]
   Genes: EGW08500_1

1524. 1.0 H2O (cytop) + 1.0 ATP (cytop) + 1.0 14-Demethyllanosterol (cytop) => 1.0 14-Demethyllanosterol (extr) + 1.0 ADP (cytop) + 1.0 Orthophosphate (cytop) (TI3001351_cytmem__cytmem)
   14-Demethyllanosterol [cytoplasmic] + ATP [cytoplasmic] + H2O [cytoplasmic] -> ADP [cytoplasmic] + 14-Demethyllanosterol [extracellular] + Orthophosphate [cytoplasmic]
   Genes: EGW07209_1 or I79_001236 or EGW03364_1

1525. 1.0 14-Demethyllanosterol (extr) => 1.0 14-Demethyllanosterol (cytop) (TO0003038_cytmem__cytmem)
   14-Demethyllanosterol [extracellular] -> 14-Demethyllanosterol [cytoplasmic]
   Genes: EGW04477_1 or EGW09327_1 or EGW15067_1 or EGW00825_1 or EGW00824_1

1526. 1.0 14-Demethyllanosterol (extr) + 1.0 H+ (extr) => 1.0 H+ (cytop) + 1.0 14-Demethyllanosterol (cytop) (TO1003038_cytmem__cytmem)
   14-Demethyllanosterol [extracellular] + H+ [extracellular] -> 14-Demethyllanosterol [cytoplasmic] + H+ [cytoplasmic]
   Genes: EGV91846_1

1527. 1.0 H2O (cytop) + 1.0 14-Demethyllanosterol (extr) + 1.0 ATP (cytop) => 1.0 14-Demethyllanosterol (cytop) + 1.0 ADP (cytop) + 1.0 Orthophosphate (cytop) (TO3000685_cytmem__cytmem)
   14-Demethyllanosterol [extracellular] + ATP [cytoplasmic] + H2O [cytoplasmic] -> 14-Demethyllanosterol [cytoplasmic] + ADP [cytoplasmic] + Orthophosphate [cytoplasmic]
   Genes: EGW07209_1 or I79_001236 or EGW03364_1

1528. 1.0 H+ (vacu) + 1.0 O-Phospho-L-homoserine (vacu) => 1.0 O-Phospho-L-homoserine (cytop) + 1.0 H+ (cytop) (TI1000809_vacmem__vacmem)
   O-Phospho-L-homoserine [vacuole] + H+ [vacuole] -> O-Phospho-L-homoserine [cytoplasmic] + H+ [cytoplasmic]
   Genes: EGW14112_1 or I79_000278 or EGW08830_1 or EGW01754_1 or EGV96050_1

1529. 1.0 O-Phospho-L-homoserine (cytop) + 1.0 H+ (cytop) => 1.0 H+ (vacu) + 1.0 O-Phospho-L-homoserine (vacu) (TO1000809_vacmem__vacmem)
   O-Phospho-L-homoserine [cytoplasmic] + H+ [cytoplasmic] -> O-Phospho-L-homoserine [vacuole] + H+ [vacuole]
   Genes: EGW08220_1 or EGW09660_1 or EGV93355_1 or EGW08830_1 or EGW01754_1 or EGV99604_1 or EGW08829_1 or EGV95191_1 or EGV95189_1 or EGW08831_1 or I79_000953

1530. 1.0 O-Phospho-L-homoserine (vacu) => 1.0 O-Phospho-L-homoserine (cytop) (TI0000809_vacmem__vacmem)
   O-Phospho-L-homoserine [vacuole] -> O-Phospho-L-homoserine [cytoplasmic]
   Genes: EGW08500_1

1531. 1.0 O-Phospho-L-homoserine (cytop) => 1.0 O-Phospho-L-homoserine (vacu) (TO0000809_vacmem__vacmem)
   O-Phospho-L-homoserine [cytoplasmic] -> O-Phospho-L-homoserine [vacuole]
   Genes: EGW08500_1

1532. 1.0 H+ (cytop) + 1.0 O-Phospho-L-homoserine (cytop) => 1.0 O-Phospho-L-homoserine (extr) + 1.0 H+ (extr) (TI1000809_cytmem__cytmem)
   O-Phospho-L-homoserine [cytoplasmic] + H+ [cytoplasmic] -> O-Phospho-L-homoserine [extracellular] + H+ [extracellular]
   Genes: EGW14112_1 or I79_000278 or EGW08830_1 or EGW06233_1 or EGW06771_1 or EGV96050_1

1533. 1.0 O-Phospho-L-homoserine (extr) + 4.0 H+ (extr) => 4.0 H+ (cytop) + 1.0 O-Phospho-L-homoserine (cytop) (TO1900042_cytmem__cytmem)
   O-Phospho-L-homoserine [extracellular] + 4 H+ [extracellular] -> O-Phospho-L-homoserine [cytoplasmic] + 4 H+ [cytoplasmic]
   Genes: EGW01240_1

1534. 1.0 O-Phospho-L-homoserine (cytop) => 1.0 O-Phospho-L-homoserine (extr) (TI0000809_cytmem__cytmem)
   O-Phospho-L-homoserine [cytoplasmic] -> O-Phospho-L-homoserine [extracellular]
   Genes: EGW08500_1 or EGW04497_1

1535. 1.0 O-Phospho-L-homoserine (extr) + 1.0 H+ (extr) => 1.0 H+ (cytop) + 1.0 O-Phospho-L-homoserine (cytop) (TO1000809_cytmem__cytmem)
   O-Phospho-L-homoserine [extracellular] + H+ [extracellular] -> O-Phospho-L-homoserine [cytoplasmic] + H+ [cytoplasmic]
   Genes: EGW10095_1 or EGW09599_1 or EGW08220_1 or EGW09660_1 or EGV93355_1 or EGW06008_1 or EGW08830_1 or EGW06771_1 or EGW08829_1 or EGW06117_1 or EGV95185_1 or EGV95191_1 or I79_000243 or EGV95189_1 or EGW08831_1 or EGV98702_1 or EGV98719_1 or EGV95053_1

1536. 1.0 O-Phospho-L-homoserine (extr) => 1.0 O-Phospho-L-homoserine (cytop) (TO0000809_cytmem__cytmem)
   O-Phospho-L-homoserine [extracellular] -> O-Phospho-L-homoserine [cytoplasmic]
   Genes: EGW08500_1

1537. 1.0 (S)-2-Aminobutanoate (extr) + 1.0 H+ (extr) => 1.0 (S)-2-Aminobutanoate (cytop) + 1.0 H+ (cytop) (TO1001573_cytmem__cytmem)
   (S)-2-Aminobutanoate [extracellular] + H+ [extracellular] -> (S)-2-Aminobutanoate [cytoplasmic] + H+ [cytoplasmic]
   Genes: EGW10095_1 or EGW09599_1 or EGW08220_1 or EGW09660_1 or EGV93355_1 or EGW06008_1 or EGW08830_1 or EGW06771_1 or EGW08829_1 or EGW06117_1 or EGV95185_1 or EGV95191_1 or I79_000243 or EGV95189_1 or EGW08831_1 or EGV98702_1 or EGV98719_1 or EGV95053_1

1538. 1.0 (S)-2-Aminobutanoate (cytop) => 1.0 (S)-2-Aminobutanoate (vacu) (TO0001573_vacmem__vacmem)
   (S)-2-Aminobutanoate [cytoplasmic] -> (S)-2-Aminobutanoate [vacuole]
   Genes: EGW08500_1

1539. 1.0 (S)-2-Aminobutanoate (vacu) => 1.0 (S)-2-Aminobutanoate (cytop) (TI0001573_vacmem__vacmem)
   (S)-2-Aminobutanoate [vacuole] -> (S)-2-Aminobutanoate [cytoplasmic]
   Genes: EGW08500_1

1540. 1.0 (S)-2-Aminobutanoate (cytop) + 1.0 H+ (cytop) => 1.0 (S)-2-Aminobutanoate (vacu) + 1.0 H+ (vacu) (TO1001573_vacmem__vacmem)
   (S)-2-Aminobutanoate [cytoplasmic] + H+ [cytoplasmic] -> (S)-2-Aminobutanoate [vacuole] + H+ [vacuole]
   Genes: EGW08220_1 or EGW09660_1 or EGV93355_1 or EGW08830_1 or EGW01754_1 or EGV99604_1 or EGW08829_1 or EGV95191_1 or EGV95189_1 or EGW08831_1 or I79_000953

1541. 1.0 (S)-2-Aminobutanoate (vacu) + 1.0 H+ (vacu) => 1.0 (S)-2-Aminobutanoate (cytop) + 1.0 H+ (cytop) (TI1001573_vacmem__vacmem)
   (S)-2-Aminobutanoate [vacuole] + H+ [vacuole] -> (S)-2-Aminobutanoate [cytoplasmic] + H+ [cytoplasmic]
   Genes: EGW14112_1 or I79_000278 or EGW08830_1 or EGW01754_1 or EGV96050_1

1542. 1.0 (S)-2-Aminobutanoate (cytop) + 1.0 H+ (cytop) => 1.0 (S)-2-Aminobutanoate (extr) + 1.0 H+ (extr) (TI1001573_cytmem__cytmem)
   (S)-2-Aminobutanoate [cytoplasmic] + H+ [cytoplasmic] -> (S)-2-Aminobutanoate [extracellular] + H+ [extracellular]
   Genes: EGW14112_1 or I79_000278 or EGW08830_1 or EGW06233_1 or EGW06771_1 or EGV96050_1

1543. 1.0 (S)-2-Aminobutanoate (extr) => 1.0 (S)-2-Aminobutanoate (cytop) (TO0001573_cytmem__cytmem)
   (S)-2-Aminobutanoate [extracellular] -> (S)-2-Aminobutanoate [cytoplasmic]
   Genes: EGW08500_1

1544. 1.0 (S)-2-Aminobutanoate (cytop) => 1.0 (S)-2-Aminobutanoate (extr) (TI0001573_cytmem__cytmem)
   (S)-2-Aminobutanoate [cytoplasmic] -> (S)-2-Aminobutanoate [extracellular]
   Genes: EGW08500_1 or EGW04497_1

1545. 1.0 (S)-2-Aminobutanoate (extr) + 4.0 H+ (extr) => 1.0 (S)-2-Aminobutanoate (cytop) + 4.0 H+ (cytop) (TO1900135_cytmem__cytmem)
   (S)-2-Aminobutanoate [extracellular] + 4 H+ [extracellular] -> (S)-2-Aminobutanoate [cytoplasmic] + 4 H+ [cytoplasmic]
   Genes: EGW01240_1

1546. 1.0 L-Asparagine (vacu) => 1.0 L-Asparagine (cytop) (TI0000132_vacmem__vacmem)
   L-Asparagine [vacuole] -> L-Asparagine [cytoplasmic]
   Genes: EGW08500_1

1547. 1.0 L-Asparagine (cytop) => 1.0 L-Asparagine (vacu) (TO0000132_vacmem__vacmem)
   L-Asparagine [cytoplasmic] -> L-Asparagine [vacuole]
   Genes: EGW08500_1

1548. 1.0 L-Asparagine (vacu) + 1.0 H+ (vacu) => 1.0 L-Asparagine (cytop) + 1.0 H+ (cytop) (TI1000132_vacmem__vacmem)
   L-Asparagine [vacuole] + H+ [vacuole] -> L-Asparagine [cytoplasmic] + H+ [cytoplasmic]
   Genes: EGW14112_1 or I79_000278 or EGW08830_1 or EGW01754_1 or EGV96050_1

1549. 1.0 L-Asparagine (cytop) + 1.0 H+ (cytop) => 1.0 L-Asparagine (vacu) + 1.0 H+ (vacu) (TO1000132_vacmem__vacmem)
   L-Asparagine [cytoplasmic] + H+ [cytoplasmic] -> L-Asparagine [vacuole] + H+ [vacuole]
   Genes: EGW08220_1 or EGW09660_1 or EGV93355_1 or EGW08830_1 or EGW01754_1 or EGV99604_1 or EGW08829_1 or EGV95191_1 or EGV95189_1 or EGW08831_1 or I79_000953

1550. 1.0 L-Asparagine (cytop) + 1.0 H+ (cytop) => 1.0 L-Asparagine (extr) + 1.0 H+ (extr) (TI1000132_cytmem__cytmem)
   L-Asparagine [cytoplasmic] + H+ [cytoplasmic] -> H+ [extracellular] + L-Asparagine [extracellular]
   Genes: EGW14112_1 or I79_000278 or EGW08830_1 or EGW06233_1 or EGW06771_1 or EGV96050_1

1551. 1.0 L-Asparagine (extr) + 1.0 H+ (extr) => 1.0 L-Asparagine (cytop) + 1.0 H+ (cytop) (TO1000132_cytmem__cytmem)
   H+ [extracellular] + L-Asparagine [extracellular] -> L-Asparagine [cytoplasmic] + H+ [cytoplasmic]
   Genes: EGW10095_1 or EGW09599_1 or EGW08220_1 or EGW09660_1 or EGV93355_1 or EGW06008_1 or EGW08830_1 or EGW06771_1 or EGW08829_1 or EGW06117_1 or EGV95185_1 or EGV95191_1 or I79_000243 or EGV95189_1 or EGW08831_1 or EGV98702_1 or EGV98719_1 or EGV95053_1

1552. 1.0 L-Asparagine (cytop) => 1.0 L-Asparagine (extr) (TI0000132_cytmem__cytmem)
   L-Asparagine [cytoplasmic] -> L-Asparagine [extracellular]
   Genes: EGW08500_1 or EGW04497_1

1553. 1.0 L-Asparagine (extr) + 4.0 H+ (extr) => 1.0 L-Asparagine (cytop) + 4.0 H+ (cytop) (TO1900142_cytmem__cytmem)
   4 H+ [extracellular] + L-Asparagine [extracellular] -> L-Asparagine [cytoplasmic] + 4 H+ [cytoplasmic]
   Genes: EGW01240_1

1554. 1.0 L-Asparagine (extr) => 1.0 L-Asparagine (cytop) (TO0000132_cytmem__cytmem)
   L-Asparagine [extracellular] -> L-Asparagine [cytoplasmic]
   Genes: EGW08500_1

1555. 1.0 dCMP (extr) => 1.0 dCMP (cytop) (TO0000206_cytmem__cytmem)
   dCMP [extracellular] -> dCMP [cytoplasmic]
   Genes: I79_000171

1556. 1.0 dCMP (cytop) + 1.0 H+ (extr) <=> 1.0 dCMP (extr) + 1.0 H+ (cytop) (TR2000206_cytmem__cytmem)
   dCMP [cytoplasmic] + H+ [extracellular] <-> dCMP [extracellular] + H+ [cytoplasmic]
   Genes: EGV96604_1 or I79_000744 or I79_000743

1557. 1.0 Creatine (vacu) => 1.0 Creatine (cytop) (TI0000250_vacmem__vacmem)
   Creatine [vacuole] -> Creatine [cytoplasmic]
   Genes: EGW08500_1

1558. 1.0 Creatine (cytop) => 1.0 Creatine (vacu) (TO0000250_vacmem__vacmem)
   Creatine [cytoplasmic] -> Creatine [vacuole]
   Genes: EGW08500_1

1559. 1.0 Creatine (vacu) + 1.0 H+ (vacu) => 1.0 Creatine (cytop) + 1.0 H+ (cytop) (TI1000250_vacmem__vacmem)
   Creatine [vacuole] + H+ [vacuole] -> Creatine [cytoplasmic] + H+ [cytoplasmic]
   Genes: EGW14112_1 or I79_000278 or EGW08830_1 or EGW01754_1 or EGV96050_1

1560. 1.0 Creatine (cytop) + 1.0 H+ (cytop) => 1.0 Creatine (vacu) + 1.0 H+ (vacu) (TO1000250_vacmem__vacmem)
   Creatine [cytoplasmic] + H+ [cytoplasmic] -> Creatine [vacuole] + H+ [vacuole]
   Genes: EGW08220_1 or EGW09660_1 or EGV93355_1 or EGW08830_1 or EGW01754_1 or EGV99604_1 or EGW08829_1 or EGV95191_1 or EGV95189_1 or EGW08831_1 or I79_000953

1561. 1.0 Creatine (cytop) + 1.0 H+ (cytop) => 1.0 Creatine (extr) + 1.0 H+ (extr) (TI1000250_cytmem__cytmem)
   Creatine [cytoplasmic] + H+ [cytoplasmic] -> Creatine [extracellular] + H+ [extracellular]
   Genes: EGW14112_1 or I79_000278 or EGW08830_1 or EGW06233_1 or EGW06771_1 or EGV96050_1

1562. 1.0 Creatine (extr) + 1.0 H+ (extr) => 1.0 Creatine (cytop) + 1.0 H+ (cytop) (TO1000250_cytmem__cytmem)
   Creatine [extracellular] + H+ [extracellular] -> Creatine [cytoplasmic] + H+ [cytoplasmic]
   Genes: EGW10095_1 or EGW09599_1 or EGW08220_1 or EGW09660_1 or EGV93355_1 or EGW06008_1 or EGW08830_1 or EGW06771_1 or EGW08829_1 or EGW06117_1 or EGV95185_1 or EGV95191_1 or I79_000243 or EGV95189_1 or EGW08831_1 or EGV98702_1 or EGV98719_1 or EGV95053_1

1563. 1.0 Creatine (cytop) => 1.0 Creatine (extr) (TI0000250_cytmem__cytmem)
   Creatine [cytoplasmic] -> Creatine [extracellular]
   Genes: EGW08500_1 or EGW04497_1

1564. 1.0 Creatine (extr) => 1.0 Creatine (cytop) (TO0000250_cytmem__cytmem)
   Creatine [extracellular] -> Creatine [cytoplasmic]
   Genes: EGW08500_1

1565. 1.0 Creatine (extr) + 4.0 H+ (extr) => 1.0 Creatine (cytop) + 4.0 H+ (cytop) (TO1900128_cytmem__cytmem)
   Creatine [extracellular] + 4 H+ [extracellular] -> Creatine [cytoplasmic] + 4 H+ [cytoplasmic]
   Genes: EGW01240_1

1566. 1.0 3,4-Dihydroxy-L-phenylalanine (cytop) + 1.0 H+ (cytop) => 1.0 3,4-Dihydroxy-L-phenylalanine (vacu) + 1.0 H+ (vacu) (TO1000291_vacmem__vacmem)
   3,4-Dihydroxy-L-phenylalanine [cytoplasmic] + H+ [cytoplasmic] -> 3,4-Dihydroxy-L-phenylalanine [vacuole] + H+ [vacuole]
   Genes: EGW08220_1 or EGW09660_1 or EGV93355_1 or EGW08830_1 or EGW01754_1 or EGV99604_1 or EGW08829_1 or EGV95191_1 or EGV95189_1 or EGW08831_1 or I79_000953

1567. 1.0 3,4-Dihydroxy-L-phenylalanine (vacu) + 1.0 H+ (vacu) => 1.0 3,4-Dihydroxy-L-phenylalanine (cytop) + 1.0 H+ (cytop) (TI1000291_vacmem__vacmem)
   3,4-Dihydroxy-L-phenylalanine [vacuole] + H+ [vacuole] -> 3,4-Dihydroxy-L-phenylalanine [cytoplasmic] + H+ [cytoplasmic]
   Genes: EGW14112_1 or I79_000278 or EGW08830_1 or EGW01754_1 or EGV96050_1

1568. 1.0 3,4-Dihydroxy-L-phenylalanine (cytop) => 1.0 3,4-Dihydroxy-L-phenylalanine (vacu) (TO0000291_vacmem__vacmem)
   3,4-Dihydroxy-L-phenylalanine [cytoplasmic] -> 3,4-Dihydroxy-L-phenylalanine [vacuole]
   Genes: EGW08500_1

1569. 1.0 3,4-Dihydroxy-L-phenylalanine (vacu) => 1.0 3,4-Dihydroxy-L-phenylalanine (cytop) (TI0000291_vacmem__vacmem)
   3,4-Dihydroxy-L-phenylalanine [vacuole] -> 3,4-Dihydroxy-L-phenylalanine [cytoplasmic]
   Genes: EGW08500_1

1570. 1.0 3,4-Dihydroxy-L-phenylalanine (cytop) + 1.0 H+ (cytop) => 1.0 3,4-Dihydroxy-L-phenylalanine (extr) + 1.0 H+ (extr) (TI1000291_cytmem__cytmem)
   3,4-Dihydroxy-L-phenylalanine [cytoplasmic] + H+ [cytoplasmic] -> 3,4-Dihydroxy-L-phenylalanine [extracellular] + H+ [extracellular]
   Genes: EGW14112_1 or I79_000278 or EGW08830_1 or EGW06233_1 or EGW06771_1 or EGV96050_1

1571. 1.0 3,4-Dihydroxy-L-phenylalanine (extr) + 1.0 H+ (extr) => 1.0 3,4-Dihydroxy-L-phenylalanine (cytop) + 1.0 H+ (cytop) (TO1000291_cytmem__cytmem)
   3,4-Dihydroxy-L-phenylalanine [extracellular] + H+ [extracellular] -> 3,4-Dihydroxy-L-phenylalanine [cytoplasmic] + H+ [cytoplasmic]
   Genes: EGW10095_1 or EGW09599_1 or EGW08220_1 or EGW09660_1 or EGV93355_1 or EGW06008_1 or EGW08830_1 or EGW06771_1 or EGW08829_1 or EGW06117_1 or EGV95185_1 or EGV95191_1 or I79_000243 or EGV95189_1 or EGW08831_1 or EGV98702_1 or EGV98719_1 or EGV95053_1

1572. 1.0 3,4-Dihydroxy-L-phenylalanine (cytop) => 1.0 3,4-Dihydroxy-L-phenylalanine (extr) (TI0000291_cytmem__cytmem)
   3,4-Dihydroxy-L-phenylalanine [cytoplasmic] -> 3,4-Dihydroxy-L-phenylalanine [extracellular]
   Genes: EGW08500_1 or EGW04497_1

1573. 1.0 3,4-Dihydroxy-L-phenylalanine (extr) => 1.0 3,4-Dihydroxy-L-phenylalanine (cytop) (TO0000291_cytmem__cytmem)
   3,4-Dihydroxy-L-phenylalanine [extracellular] -> 3,4-Dihydroxy-L-phenylalanine [cytoplasmic]
   Genes: EGW08500_1

1574. 1.0 3,4-Dihydroxy-L-phenylalanine (extr) + 4.0 H+ (extr) => 1.0 3,4-Dihydroxy-L-phenylalanine (cytop) + 4.0 H+ (cytop) (TO1900137_cytmem__cytmem)
   3,4-Dihydroxy-L-phenylalanine [extracellular] + 4 H+ [extracellular] -> 3,4-Dihydroxy-L-phenylalanine [cytoplasmic] + 4 H+ [cytoplasmic]
   Genes: EGW01240_1

1575. 1.0 H+ (vacu) + 1.0 L-Citrulline (vacu) => 1.0 L-Citrulline (cytop) + 1.0 H+ (cytop) (TI1000274_vacmem__vacmem)
   H+ [vacuole] + L-Citrulline [vacuole] -> L-Citrulline [cytoplasmic] + H+ [cytoplasmic]
   Genes: EGW14112_1 or I79_000278 or EGW08830_1 or EGW01754_1 or EGV96050_1

1576. 1.0 L-Citrulline (extr) + 1.0 L-Ornithine (cytop) <=> 1.0 L-Ornithine (extr) + 1.0 L-Citrulline (cytop) (TR2900003_cytmem__cytmem)
   L-Ornithine [cytoplasmic] + L-Citrulline [extracellular] <-> L-Citrulline [cytoplasmic] + L-Ornithine [extracellular]
   Genes: EGV95014_1

1577. 1.0 H+ (cytop) + 1.0 L-Citrulline (cytop) => 1.0 L-Citrulline (extr) + 1.0 H+ (extr) (TI1000274_cytmem__cytmem)
   L-Citrulline [cytoplasmic] + H+ [cytoplasmic] -> H+ [extracellular] + L-Citrulline [extracellular]
   Genes: EGW14112_1 or I79_000278 or EGW08830_1 or EGW06233_1 or EGW06771_1 or EGV96050_1

1578. 1.0 D-Ornithine (cytop) + 1.0 L-Citrulline (extr) <=> 1.0 D-Ornithine (extr) + 1.0 L-Citrulline (cytop) (TR2900002_cytmem__cytmem)
   D-Ornithine [cytoplasmic] + L-Citrulline [extracellular] <-> D-Ornithine [extracellular] + L-Citrulline [cytoplasmic]
   Genes: EGV95014_1

1579. 1.0 D-Ornithine (extr) => 1.0 D-Ornithine (cytop) (TO0000404_cytmem__cytmem)
   D-Ornithine [extracellular] -> D-Ornithine [cytoplasmic]
   Genes: EGW10785_1 or EGW08500_1

1580. 1.0 D-Ornithine (cytop) + 1.0 H+ (extr) <=> 1.0 D-Ornithine (extr) + 1.0 H+ (cytop) (TR2000404_cytmem__cytmem)
   H+ [extracellular] + D-Ornithine [cytoplasmic] <-> D-Ornithine [extracellular] + H+ [cytoplasmic]
   Genes: EGV95014_1

1581. 1.0 D-Ornithine (extr) + 4.0 H+ (extr) => 1.0 D-Ornithine (cytop) + 4.0 H+ (cytop) (TO1900231_cytmem__cytmem)
   D-Ornithine [extracellular] + 4 H+ [extracellular] -> D-Ornithine [cytoplasmic] + 4 H+ [cytoplasmic]
   Genes: EGW01240_1

1582. 1.0 D-Ornithine (cytop) + 1.0 H+ (cytop) => 1.0 D-Ornithine (extr) + 1.0 H+ (extr) (TI1000404_cytmem__cytmem)
   D-Ornithine [cytoplasmic] + H+ [cytoplasmic] -> D-Ornithine [extracellular] + H+ [extracellular]
   Genes: EGW14112_1 or EGV93355_1 or I79_000278 or EGW08830_1 or EGW06233_1 or EGV95053_1 or EGW06771_1 or EGV96050_1